One subsystem of 1196176.3 (emmamglass/PATHGENN), a genome-scale metabolic model of Listeria monocytogenes serotype 1/2a str. 88-0478: 12 reactions and 26 genes.
The model file names no subsystems; reactions are grouped by the subsystem or pathway that their identifiers have in BiGG, VMH, KEGG or MetaCyc, so a group may be only a fragment of its pathway.
Gene identifiers with a prefix, such as lmn:LM5578_2375, appear to be sequence matches in KEGG and can belong to other species.

- Lactoyl-CoA + Propionate <=> L-Lactate + Propionyl-CoA in the cytosol. Lactoyl-Coa:Propanoate Coa-Transferase (EC 2.8.3.-, 2.8.3.1), encoded by lmn:LM5578_2375.
- CoA + 2-Oxobutyrate <=> Propionyl-CoA + Formate in the cytosol. 2-Oxobutanoate formate lyase (EC 2.3.1.-, 2.3.1.54), encoded by lmo:lmo1406 or lmo:lmo1917.
- Phosphate + Propionyl-CoA <=> Propionyl phosphate + CoA in the cytosol. PTAALT-RXN (EC 2.3.1.-, 2.3.1.222, 2.3.1.8), encoded by lmo:lmo1160 or rtg:NCTC13098_06494 or lia:JL58_06030 or lmo:lmo2103.
- ATP + Propionate <=> ADP + Propionyl phosphate in the cytosol. ATP:propanoate phosphotransferase (EC 2.7.2.1, 2.7.2.15), encoded by lmn:LM5578_1727 or achr:C2U31_11105 or lmn:LM5578_1241.
- CoA + Propionyladenylate <=> AMP + H+ + Propionyl-CoA in the cytosol. Propionyladenylate:Coa Propionyltransferase (EC 6.2.1.1, 6.2.1.17), encoded by llm:llmg_0627 or lmn:LM5578_0140.
- 2-Hydroxybutyrate + NAD <=> NADH + H+ + 2-Oxobutyrate in the cytosol. 2-Hydroxybutyrate:NAD+ oxidoreductase (EC 1.1.1.27), encoded by lmo:lmo1534 or tvu:AB849_006125 or lmn:LM5578_1814 or lmo:lmo0210.
- (2S)-propane-1,2-diol => H2O + Propanal in the cytosol. Propane-1,2-Diol Hydro-Lyase (EC 4.2.1.28), encoded by cale:FDN13_09670 or lmo:lmo1154 or lmo:lmo1153 or lmr:LMR479A_1176.
- NADH + H+ + Propanal <=> Optal + NAD in the cytosol. Propane-1,3-diol:NAD+ 1-oxidoreductase (EC 1.1.1.1, 1.1.1.202), encoded by lmn:LM5578_1244 or yel:LC20_02023 or lmn:LM5578_1239.
- ATP + Propionate => Propionyladenylate + PPi in the cytosol. ATP:propanoate adenyltransferase (EC 6.2.1.1, 6.2.1.17), encoded by llm:llmg_0627 or lmn:LM5578_0140.
- Methylisocitrate <=> Pyruvate + Succinate in the cytosol. (2S,3R)-3-Hydroxybutane-1,2,3-tricarboxylate pyruvate-lyase (EC 4.1.3.30), encoded by cio:CEQ15_06845.
- Glycerone-phosphate => Phosphate + 2-Oxopropanal in the cytosol. Glycerone-Phosphate Phosphate-Lyase (Methylglyoxal-Forming) (EC 4.2.3.3), encoded by lmo:lmo1906.
- NADPH + H+ + 2-Oxopropanal <=> Acetol + NADP in the cytosol. R02528 (EC 1.1.1.-), encoded by lmo:lmo0554.

Genes: lmo:lmo1406, lmo:lmo1917, lmn:LM5578_2375, lmo:lmo1534, tvu:AB849_006125, lmn:LM5578_1814, lmo:lmo0210, lmo:lmo1160, rtg:NCTC13098_06494, lia:JL58_06030, lmo:lmo2103, lmn:LM5578_1727, achr:C2U31_11105, lmn:LM5578_1241, cale:FDN13_09670, lmo:lmo1154, lmo:lmo1153, lmr:LMR479A_1176, llm:llmg_0627, lmn:LM5578_0140, lmn:LM5578_1244, yel:LC20_02023, lmn:LM5578_1239, cio:CEQ15_06845, lmo:lmo0554, lmo:lmo1906

Subsystem: Propanoate metabolism